Pathway: Pyruvate metabolism - Xanthomonas sp. GW
KEGG pathway xag00620
Organism: Xanthomonas sp. GW (Prokaryotes > Bacteria > other Gammaproteobacteria > Xanthomonas)
Projected from a reference pathway through KEGG orthologs, so not all of it need apply to this organism.
Class: Metabolism > Carbohydrate metabolism

## Pyruvate oxidation, pyruvate => acetyl-CoA (module M00307, complete in this genome)
(1) Pyruvate + Thiamin diphosphate => 2-(alpha-Hydroxyethyl)thiamine diphosphate. Pyruvate + Thiamin diphosphate <=> 2-(alpha-Hydroxyethyl)thiamine diphosphate + CO2 (R00014, EC 1.2.4.1). Catalysed by pyruvate dehydrogenase E1 component: HEP73_03880.
(2) 2-(alpha-Hydroxyethyl)thiamine diphosphate + Enzyme N6-(lipoyl)lysine <=> [Dihydrolipoyllysine-residue acetyltransferase] S-acetyldihydrolipoyllysine + Thiamin diphosphate (R03270, EC 1.2.4.1). Catalysed by pyruvate dehydrogenase E1 component: HEP73_03880.
(3) [Dihydrolipoyllysine-residue acetyltransferase] S-acetyldihydrolipoyllysine <=> Acetyl-CoA + Enzyme N6-(dihydrolipoyl)lysine. Acetyl-CoA + Enzyme N6-(dihydrolipoyl)lysine <=> CoA + [Dihydrolipoyllysine-residue acetyltransferase] S-acetyldihydrolipoyllysine (R02569, EC 2.3.1.12). Catalysed by pyruvate dehydrogenase E2 component (dihydrolipoyllysine-residue acetyltransferase): HEP73_03751.
Alternative to steps 1-3: Pyruvate => Acetyl-CoA. Pyruvate + CoA + NAD+ <=> Acetyl-CoA + CO2 + NADH + H+ (R00209, EC 1.2.1.104). Catalysed by pyruvate dehydrogenase E1 component: HEP73_03880; dihydrolipoyl dehydrogenase: HEP73_01908, lpdA (HEP73_03750); pyruvate dehydrogenase E2 component (dihydrolipoyllysine-residue acetyltransferase): HEP73_03751.
(4) Enzyme N6-(dihydrolipoyl)lysine <=> Enzyme N6-(lipoyl)lysine. Enzyme N6-(dihydrolipoyl)lysine + NAD+ <=> Enzyme N6-(lipoyl)lysine + NADH + H+ (R07618, EC 1.8.1.4). Catalysed by dihydrolipoyl dehydrogenase: HEP73_01908, lpdA.

## CAM (Crassulacean acid metabolism), dark (module M00168, complete in this genome)
(1) Phosphoenolpyruvate + CO2 => Oxaloacetate. Orthophosphate + Oxaloacetate <=> H2O + Phosphoenolpyruvate + CO2 (R00345, EC 4.1.1.31). Catalysed by phosphoenolpyruvate carboxylase: HEP73_03522.
(2) Oxaloacetate <=> (S)-Malate. (S)-Malate + NAD+ <=> Oxaloacetate + NADH + H+ (R00342, EC 1.1.1.37). Catalysed by malate dehydrogenase: mdh (HEP73_03352).

## Further reactions
(S)-Malate <=> Pyruvate + CO2. (S)-Malate + NADP+ <=> Pyruvate + CO2 + NADPH + H+ (R00216, EC 1.1.1.40). Catalysed by malate dehydrogenase (oxaloacetate-decarboxylating)(NADP+): maeB (HEP73_00884).
Pyruvate <=> Phosphoenolpyruvate. ATP + Pyruvate + H2O <=> AMP + Phosphoenolpyruvate + Orthophosphate (R00199, EC 2.7.9.2). Catalysed by pyruvate, water dikinase: HEP73_02087.
Phosphoenolpyruvate => Pyruvate. ATP + Pyruvate <=> ADP + Phosphoenolpyruvate (R00200, EC 2.7.1.40). Catalysed by pyruvate kinase: pykA (HEP73_01028).
Acetyl phosphate => Acetate. Acetyl phosphate + H2O <=> Acetate + Orthophosphate (R00317, EC 3.6.1.7). Catalysed by acylphosphatase: HEP73_03422.
Acetate <=> Acetyl adenylate. ATP + Acetate <=> Diphosphate + Acetyl adenylate (R00316, EC 6.2.1.1). Catalysed by acetyl-CoA synthetase: acs_2 (HEP73_04308).
Acetyl adenylate <=> Acetyl-CoA. Acetyl adenylate + CoA <=> AMP + Acetyl-CoA (R00236, EC 6.2.1.1). Catalysed by acetyl-CoA synthetase: acs_2.
Acetyl-CoA => Acetoacetyl-CoA. 2 Acetyl-CoA <=> CoA + Acetoacetyl-CoA (R00238, EC 2.3.1.9). Catalysed by acetyl-CoA C-acetyltransferase: HEP73_00252, HEP73_02957.
Pyruvate => Acetate. Pyruvate + Ubiquinone + H2O <=> Acetate + Ubiquinol + CO2 (R03145, EC 1.2.5.1). Catalysed by pyruvate dehydrogenase (quinone): poxB (HEP73_00371), HEP73_00687.
Acetate <=> Acetyl-CoA. Succinyl-CoA + Acetate <=> Acetyl-CoA + Succinate (R10343, EC 2.8.3.18). Catalysed by succinyl-CoA:acetate CoA-transferase: HEP73_03896.
Acetyl-CoA => Malonyl-CoA. ATP + Acetyl-CoA + HCO3- <=> ADP + Orthophosphate + Malonyl-CoA (R00742, EC 6.4.1.2). Catalysed by acetyl-CoA carboxylase, biotin carboxylase subunit: accC (HEP73_03916); acetyl-CoA carboxylase carboxyl transferase subunit alpha: accA (HEP73_01560); acetyl-CoA carboxylase carboxyl transferase subunit beta: HEP73_02801; acetyl-CoA carboxylase biotin carboxyl carrier protein: HEP73_03914.
Acetyl-CoA => alpha-Isopropylmalate. alpha-Isopropylmalate + CoA <=> Acetyl-CoA + 3-Methyl-2-oxobutanoic acid + H2O (R01213, EC 2.3.3.13). Catalysed by 2-isopropylmalate synthase: HEP73_00900.
Pyruvate <=> (R)-Lactate. (R)-Lactate + Quinone <=> Pyruvate + Hydroquinone (R11591, EC 1.1.5.12). Catalysed by D-lactate dehydrogenase (quinone): dld (HEP73_00040).
(R)-Lactate <=> Pyruvate. (R)-Lactate + NAD+ <=> Pyruvate + NADH + H+ (R00704, EC 1.1.1.28). Catalysed by D-lactate dehydrogenase (quinone): dld.
Phosphoenolpyruvate => Pyruvate. Nucleoside triphosphate + Pyruvate <=> NDP + Phosphoenolpyruvate (R02320, EC 2.7.1.40). Catalysed by pyruvate kinase: pykA.
(S)-Malate <=> Fumarate. (S)-Malate <=> Fumarate + H2O (R01082, EC 4.2.1.2). Catalysed by fumarate hydratase, class I: fumB (HEP73_01849); fumarate hydratase, class II: aspA (HEP73_01917).
(S)-Lactate => Pyruvate. (S)-Lactate + 2 Ferricytochrome c <=> Pyruvate + 2 Ferrocytochrome c + 2 H+ (R00196, EC 1.1.2.3). Catalysed by L-lactate dehydrogenase (cytochrome): lldD (HEP73_00041).
Ethanol <=> Acetaldehyde. Ethanol + NADP+ <=> Acetaldehyde + NADPH + H+ (R00746, EC 1.1.1.2). Catalysed by alcohol dehydrogenase (NADP+): HEP73_00486, yahK (HEP73_03155).
Acetaldehyde <=> Acetate. Acetaldehyde + NADP+ + H2O <=> Acetate + NADPH + H+ (R00711, EC 1.2.1.-). Catalysed by aldehyde dehydrogenase: aldA (HEP73_00031).
Ethanol <=> Acetaldehyde. Ethanol + NAD+ <=> Acetaldehyde + NADH + H+ (R00754, EC 1.1.1.1). Catalysed by S-(hydroxymethyl)glutathione dehydrogenase / alcohol dehydrogenase: adhC (HEP73_00753), HEP73_00832; alcohol dehydrogenase, propanol-preferring: HEP73_00032.
(R)-S-Lactoylglutathione => (R)-Lactate. (R)-S-Lactoylglutathione + H2O <=> Glutathione + (R)-Lactate (R01736, EC 3.1.2.6). Catalysed by hydroxyacylglutathione hydrolase: HEP73_03281.
(R)-S-Lactoylglutathione <=> Methylglyoxal. (R)-S-Lactoylglutathione <=> Glutathione + Methylglyoxal (R02530, EC 4.4.1.5). Catalysed by lactoylglutathione lyase: HEP73_00930.

## Other genes on the map
HEP73_02814: D-glycerate dehydrogenase [K00090; EC 1.1.1.79, 1.1.1.81, 1.1.1.215]
HEP73_00304: malate synthase

## Modules complete in this genome
CAM (Crassulacean acid metabolism), dark (M00168)
Pyruvate oxidation, pyruvate => acetyl-CoA (M00307)
